Purine synthesis in Streptococcus pneumoniae EU NP03
Subsystem of AGORA2 Streptococcus pneumoniae EU NP03, a genome-scale metabolic model of Streptococcus pneumoniae EU NP03, version 2.01. It holds 11 reactions and 9 genes.

reaction | equation | compartment | EC | gene rule | PMID
ADSL1r: adenylsuccinate lyase | N6-(1,2-Dicarboxyethyl)-AMP <-> AMP + Fumarate | cytosol | 4.3.2.2 | CN66_RS03795 | -
ADSL2r: adenylosuccinate lyase | (S)-2-[5-Amino-1-(5-phospho-D-ribosyl)imidazole-4-carboxamido]succinate <-> 5-Amino-1-(5-Phospho-D-ribosyl)imidazole-4-carboxamide + Fumarate | cytosol | 4.3.2.2 | CN66_RS03795 | -
AICART: Phosphoribosylaminoimidazolecarboxamide Formyltransferase | 10-Formyltetrahydrofolate + 5-Amino-1-(5-Phospho-D-ribosyl)imidazole-4-carboxamide <-> 5-Formamido-1-(5-phospho-D-ribosyl)imidazole-4-carboxamide + 5,6,7,8-Tetrahydrofolate | cytosol | 2.1.2.3 | 760879.3.80_12.peg | -
IMPC: IMP Cyclohydrolase | H2O + IMP <-> 5-Formamido-1-(5-phospho-D-ribosyl)imidazole-4-carboxamide | cytosol | 2.1.2.3, 3.5.4.10 | 760879.3.80_12.peg | -
GLUPRT: Glutamine Phosphoribosyldiphosphate Amidotransferase | L-glutamine + H2O + 5-Phospho-alpha-D-ribose 1-diphosphate -> L-glutamate + Diphosphate + 5-Phospho-beta-D-ribosylamine | cytosol | 2.4.2.14 | 760879.3.77.peg | -
PRAGS: phosphoribosylglycinamide synthetase | ATP + Glycine + 5-Phospho-beta-D-ribosylamine -> ADP + N1-(5-Phospho-D-ribosyl)glycinamide + H+ + phosphate | cytosol | 6.3.4.13 | 760879.3.81.peg | -
GARFTi: phosphoribosylglycinamide formyltransferase, irreversible | 10-Formyltetrahydrofolate + N1-(5-Phospho-D-ribosyl)glycinamide -> N2-Formyl-N1-(5-phospho-D-ribosyl)glycinamide + H+ + 5,6,7,8-Tetrahydrofolate | cytosol | 2.1.2.2 | 760879.3.79_3.peg | -
PRFGS: Phosphoribosylformylglycinamidine Synthase | ATP + N2-Formyl-N1-(5-phospho-D-ribosyl)glycinamide + L-glutamine + H2O -> ADP + 2-(Formamido)-N1-(5-phospho-D-ribosyl)acetamidine + L-glutamate + H+ + phosphate | cytosol | 6.3.5.3 | 760879.3.76_5_6.peg or 760879.3.76_5_6.peg | -
PRAIS: phosphoribosylaminoimidazole synthase | ATP + 2-(Formamido)-N1-(5-phospho-D-ribosyl)acetamidine -> ADP + 5-amino-1-(5-phospho-D-ribosyl)imidazole + 2 H+ + phosphate | cytosol | 6.3.3.1 | 760879.3.78_8.peg | -
AIRC4: Phosphoribosylaminoimidazole carboxylase | 5-amino-1-(5-phospho-D-ribosyl)imidazole + ATP + Bicarbonate -> 5-amino-1-(5-phospho-D-ribosyl)imidazole-4-carboxylate + ADP + H+ + phosphate | cytosol | 4.1.1.21 | 760879.3.84_9.peg | -
PRASCSi: phosphoribosylaminoimidazolesuccinocarboxamide synthase | 5-amino-1-(5-phospho-D-ribosyl)imidazole-4-carboxylate + L-aspartate + ATP -> (S)-2-[5-Amino-1-(5-phospho-D-ribosyl)imidazole-4-carboxamido]succinate + ADP + H+ + phosphate | cytosol | 6.3.2.6 | 760879.3.75_10.peg | -